Pentose and glucuronate interconversions in Escherichia coli O157 H7 str 1125
Subsystem of AGORA2 Escherichia coli O157 H7 str 1125, a genome-scale metabolic model of Escherichia coli O157 H7 str 1125, version 2.01. It holds 14 reactions and 14 genes.

- D-ribulose 5-phosphate(2-) <=> D-Arabinose 5-phosphate in the cytosol. arabinose-5-phosphate isomerase (EC 5.3.1.13), encoded by ECF_RS00655.
- D-Altronate => 2-Dehydro-3-deoxy-D-gluconate + H2O in the cytosol. altronate hydrolase (EC 4.2.1.7), encoded by ECF_RS01155.
- 2-Dehydro-3-deoxy-D-gluconate + ATP => 2-Dehydro-3-deoxy-D-gluconate 6-phosphate + ADP + H+ in the cytosol. 2-dehydro-3-deoxygluconokinase (EC 2.7.1.178, 2.7.1.45), encoded by ECF_RS06125.
- L-arabinose <=> L-Ribulose in the cytosol. L-arabinose isomerase (EC 5.3.1.4), encoded by ECF_RS20105.
- D-glucuronate <=> D-Fructuronate in the cytosol. glucuronate isomerase (D-glucuronate) (EC 5.3.1.12), encoded by ECF_RS01150.
- D-Mannonate + NAD+ <=> D-Fructuronate + H+ + NADH in the cytosol. Mannonate oxidoreductase (EC 1.1.1.57), encoded by ECF_RS10135 or ECF_RS19415.
- D-Galacturonate <=> D-Tagaturonate in the cytosol. glucuronate isomerase (D-galacturonate) (EC 5.3.1.12), encoded by ECF_RS01150.
- D-Altronate + NAD+ <=> H+ + NADH + D-Tagaturonate in the cytosol. tagaturonate reductase (EC 1.1.1.58), encoded by ECF_RS10015.
- 3-keto-L-gulonate-6-phosphate + H+ => CO2 + L-Xylulose 5-phosphate in the cytosol. 3-keto-L-gulonate 6-phosphate decarboxylase (EC 4.1.1.85), encoded by ECF_RS18935.
- L-Ribulose 5-phosphate <=> L-Xylulose 5-phosphate in the cytosol. L-ribulose-5-phosphate 3-epimerase (EC 5.1.3.22, 5.-.-.-), encoded by 997825.3.1555_38.peg.
- D-Mannonate => 2-Dehydro-3-deoxy-D-gluconate + H2O in the cytosol. D-mannonate hydrolyase (EC 4.2.1.8), encoded by ECF_RS19410.
- L-Ribulose 5-phosphate <=> D-xylulose 5-phosphate(2-) in the cytosol. L-ribulose-phosphate 4-epimerase (EC 5.1.3.4), encoded by ECF_RS20100.
- ATP + L-xylulose <=> ADP + H+ + L-Xylulose 1-phosphate in the cytosol. Rhamnulokinase (EC 2.7.1.5), encoded by ECF_RS12695.
- aldehydo-D-xylose <=> D-xylulose in the cytosol. xylose isomerase (EC 5.3.1.5), encoded by ECF_RS06345.

Genes: ECF_RS00655, ECF_RS01155, ECF_RS20105, ECF_RS06125, ECF_RS01150, ECF_RS18935, ECF_RS10135, ECF_RS19415, ECF_RS19410, 997825.3.1555_38.peg, ECF_RS20100, ECF_RS12695, ECF_RS10015, ECF_RS06345